Cardiolipin Biosynthesis CL(22:5(4Z,7Z,10Z,13Z,16Z)/14:0/16:1(9Z)/20:3(11Z,14Z,17Z)) (SMP0229580)

Organism: Homo sapiens
Category: Metabolite Pathway / Metabolic

Reactions among these elements
1. Dihydroxyacetone phosphate + NADH => Glycerol 3-phosphate + NAD; catalysed by Glycerol-3-phosphate dehydrogenase [NAD(+)], cytoplasmic (GPD1)
2. Osbondoyl-CoA + Glycerol 3-phosphate => Coenzyme A + LysoPA(22:5(4Z,7Z,10Z,13Z,16Z)/0:0); catalysed by Glycerol-3-phosphate acyltransferase (GPAM)

Proteins
Glycerol-3-phosphate dehydrogenase [NAD(+)], cytoplasmic (GPD1, P21695); 1-Acyl-sn-glycerol-3-phosphate acyltransferase epsilon (AGPAT5, Q9NUQ2); Phosphatidate cytidylyltransferase 2 (CDS2, O95674); CDP-diacylglycerol--glycerol-3-phosphate 3-phosphatidyltransferase, mitochondrial (PGS1, Q32NB8); Phosphatidylglycerophosphatase and protein-tyrosine phosphatase 1 (PTPMT1, Q8WUK0); Cardiolipin synthase (CRLS1, Q9UJA2); Glycerol-3-phosphate acyltransferase

Genes in the diagram
GPAM

Metabolites
Coenzyme A; Cytidine monophosphate; Cytidine triphosphate; Dihydroxyacetone phosphate; Glycerol 3-phosphate; Hydrogen Ion; LysoPA(22:5(4Z,7Z,10Z,13Z,16Z)/0:0); NAD; NADH; Osbondoyl-CoA; PA(22:5(4Z,7Z,10Z,13Z,16Z)/14:0); PG(16:0/16:0); Phosphate; Pyrophosphate; Tetradecanoyl-CoA ; Water

Description
Cardiolipin (CL) is an important component of the inner mitochondrial membrane where it constitutes about 20% of the total lipid composition. It is essential for the optimal function of numerous enzymes that are involved in mitochondrial energy metabolism (Wikipedia). Cardiolipin biosynthesis occurs mainly in the mitochondria, but there also exists an alternative synthesis route for CDP-diacylglycerol that takes place in the endoplasmic reticulum. This second route may supplement this pathway. All membrane-localized enzymes are coloured dark green in the image. First, dihydroxyacetone phosphate (or glycerone phosphate) from glycolysis is used by the cytosolic enzyme glycerol-3-phosphate dehydrogenase [NAD(+)] to synthesize sn-glycerol 3-phosphate. Second, the mitochondrial outer membrane enzyme glycerol-3-phosphate acyltransferase esterifies an acyl-group to the sn-1 position of sn-glycerol 3-phosphate to form 1-acyl-sn-glycerol 3-phosphate (lysophosphatidic acid or LPA). Third, the enzyme 1-acyl-sn-glycerol-3-phosphate acyltransferase converts LPA into phosphatidic acid (PA or 1,2-diacyl-sn-glycerol 3-phosphate) by esterifying an acyl-group to the sn-2 position of the glycerol backbone. PA is then transferred to the inner mitochondrial membrane to continue cardiolipin synthesis. Fourth, magnesium-dependent phosphatidate cytidylyltransferase catalyzes the conversion of PA into CDP-diacylglycerol. Fifth, CDP-diacylglycerol--glycerol-3-phosphate 3-phosphatidyltransferase synthesizes phosphatidylglycerophosphate (PGP). Sixth, phosphatidylglycerophosphatase and protein-tyrosine phosphatase dephosphorylates PGP to form phosphatidylglycerol (PG). Last, cardiolipin synthase catalyzes the synthesis of cardiolipin by transferring a phosphatidyl group from a second CDP-diacylglycerol to PG. It requires a divalent metal cation cofactor.

References
PMID 16678169, PMID 21173190, PMID 22409430, PMID 18238778, PMID 16460752, PMID 24549054, PMID 7772607, PMID 14702039, PMID 17974005